Glycerophospholipid metabolism in an organism or community that the file does not name
Subsystem of F3R11 (sirno/niche_expansion_data), a genome-scale metabolic model of an organism or community that the file does not name. It holds 145 reactions and 17 genes.
The model file names no subsystems; reactions are grouped by the subsystem or pathway that their identifiers have in BiGG, VMH, KEGG or MetaCyc, so a group may be only a fragment of its pathway.

1. 2-acyl-glycerophospho-ethanolamine acyltransferase (n-C12:0)
   2-Acyl-sn-glycero-3-phosphoethanolamine (n-C12:0) + ATP + Dodecanoate (n-C12:0) -> AMP + Phosphatidylethanolamine (didodecanoyl, n-C12:0) + Diphosphate  (cytosol)
   Genes: SEED_fig_6666666_289137_peg_447

2. 2-acyl-glycerophospho-ethanolamine acyltransferase (n-C14:0)
   2-Acyl-sn-glycero-3-phosphoethanolamine (n-C14:0) + ATP + Tetradecanoate (n-C14:0) -> AMP + Phosphatidylethanolamine (ditetradecanoyl, n-C14:0) + Diphosphate  (cytosol)
   Genes: SEED_fig_6666666_289137_peg_447

3. 2-acyl-glycerophospho-ethanolamine acyltransferase (n-C14:1)
   2-Acyl-sn-glycero-3-phosphoethanolamine (n-C14:1) + ATP + Tetradecenoate (n-C14:1) -> AMP + Phosphatidylethanolamine (ditetradec-7-enoyl, n-C14:1) + Diphosphate  (cytosol)
   Genes: SEED_fig_6666666_289137_peg_447

4. 2-acyl-glycerophospho-ethanolamine acyltransferase (n-C16:0), EC 2.3.1.40
   2-Acyl-sn-glycero-3-phosphoethanolamine (n-C16:0) + ATP + Hexadecanoate (n-C16:0) -> AMP + Phosphatidylethanolamine (dihexadecanoyl, n-C16:0) + Diphosphate  (cytosol)
   Genes: SEED_fig_6666666_289137_peg_447

5. 2-acyl-glycerophospho-ethanolamine acyltransferase (n-C16:1)
   2-Acyl-sn-glycero-3-phosphoethanolamine (n-C16:1) + ATP + Hexadecenoate (n-C16:1) -> AMP + Phosphatidylethanolamine (dihexadec-9enoyl, n-C16:1) + Diphosphate  (cytosol)
   Genes: SEED_fig_6666666_289137_peg_447

6. 2-acyl-glycerophospho-ethanolamine acyltransferase (n-C18:0), EC 2.3.1.40
   2-Acyl-sn-glycero-3-phosphoethanolamine (n-C18:0) + ATP + Octadecanoate (n-C18:0) -> AMP + Phosphatidylethanolamine (dioctadecanoyl, n-C18:0) + Diphosphate  (cytosol)
   Genes: SEED_fig_6666666_289137_peg_447

7. 2-acyl-glycerophospho-ethanolamine acyltransferase (n-C18:1)
   2-Acyl-sn-glycero-3-phosphoethanolamine (n-C18:1) + ATP + Octadecenoate (n-C18:1) -> AMP + Phosphatidylethanolamine (dioctadec-11-enoyl, n-C18:1) + Diphosphate  (cytosol)
   Genes: SEED_fig_6666666_289137_peg_447

8. 2-acyl-glycerophospho-glycerol acyltransferase (n-C12:0)
   2-Acyl-sn-glycero-3-phosphoglycerol (n-C12:0) + ATP + Dodecanoate (n-C12:0) -> AMP + Phosphatidylglycerol (didodecanoyl, n-C12:0) + Diphosphate  (cytosol)
   Genes: SEED_fig_6666666_289137_peg_447

9. 2-acyl-glycerophospho-glycerol acyltransferase (n-C14:0)
   2-Acyl-sn-glycero-3-phosphoglycerol (n-C14:0) + ATP + Tetradecanoate (n-C14:0) -> AMP + Phosphatidylglycerol (ditetradecanoyl, n-C14:0) + Diphosphate  (cytosol)
   Genes: SEED_fig_6666666_289137_peg_447

10. 2-acyl-glycerophospho-glycerol acyltransferase (n-C14:1)
   2-Acyl-sn-glycero-3-phosphoglycerol (n-C14:1) + ATP + Tetradecenoate (n-C14:1) -> AMP + Phosphatidylglycerol (ditetradec-7-enoyl, n-C14:1) + Diphosphate  (cytosol)
   Genes: SEED_fig_6666666_289137_peg_447

11. 2-acyl-glycerophospho-glycerol acyltransferase (n-C16:0)
   2-Acyl-sn-glycero-3-phosphoglycerol (n-C16:0) + ATP + Hexadecanoate (n-C16:0) -> AMP + Phosphatidylglycerol (dihexadecanoyl, n-C16:0) + Diphosphate  (cytosol)
   Genes: SEED_fig_6666666_289137_peg_447

12. 2-acyl-glycerophospho-glycerol acyltransferase (n-C16:1)
   2-Acyl-sn-glycero-3-phosphoglycerol (n-C16:1) + ATP + Hexadecenoate (n-C16:1) -> AMP + Phosphatidylglycerol (dihexadec-9-enoyl, n-C16:1) + Diphosphate  (cytosol)
   Genes: SEED_fig_6666666_289137_peg_447

13. 2-acyl-glycerophospho-glycerol acyltransferase (n-C18:0)
   2-Acyl-sn-glycero-3-phosphoglycerol (n-C18:0) + ATP + Octadecanoate (n-C18:0) -> AMP + Phosphatidylglycerol (dioctadecanoyl, n-C18:0) + Diphosphate  (cytosol)
   Genes: SEED_fig_6666666_289137_peg_447

14. 2-acyl-glycerophospho-glycerol acyltransferase (n-C18:1)
   2-Acyl-sn-glycero-3-phosphoglycerol (n-C18:1) + ATP + Octadecenoate (n-C18:1) -> AMP + Phosphatidylglycerol (dioctadec-11-enoyl, n-C18:1) + Diphosphate  (cytosol)
   Genes: SEED_fig_6666666_289137_peg_447

15. Acyl-(acyl carrier protein):phosphate acyltransferase (C12:0)
   Dodecanoyl-ACP (n-C12:0ACP) + H+ + Phosphate -> Acyl carrier protein + Dodecanoly-phosphate (n-C12:0)  (cytosol)
   Genes: SEED_fig_6666666_289137_peg_270 or (SEED_fig_6666666_289137_peg_267 and SEED_fig_6666666_289137_peg_270)

16. Acyl-phosphate:glycerol-3-phosphate acyltransferase (C12:0)
   Dodecanoly-phosphate (n-C12:0) + Glycerol 3-phosphate -> 1-dodecanoyl-sn-glycerol 3-phosphate + H+ + Phosphate  (cytosol)
   Genes: SEED_fig_6666666_289137_peg_2164

17. 1-tetradecanoyl-sn-glycerol 3-phosphate O-acyltransferase (n-C12:0), EC 2.3.1.51
   1-dodecanoyl-sn-glycerol 3-phosphate + Dodecanoyl-ACP (n-C12:0ACP) -> Acyl carrier protein + 1,2-didodecanoyl-sn-glycerol 3-phosphate  (cytosol)
   Genes: SEED_fig_6666666_289137_peg_1930

18. CDP-diacylglycerol synthetase (n-C12:0), EC 2.7.7.41
   CTP + H+ + 1,2-didodecanoyl-sn-glycerol 3-phosphate -> CDP-1,2-didodecanoylglycerol + Diphosphate  (cytosol)
   Genes: SEED_fig_6666666_289137_peg_428

19. Phosphatidylglycerol synthase (n-C12:0), EC 2.7.8.5
   CDP-1,2-didodecanoylglycerol + Glycerol 3-phosphate -> CMP + H+ + Phosphatidylglycerophosphate (didodecanoyl, n-C12:0)  (cytosol)

20. Phosphatidylglycerol phosphate phosphatase (n-C14:0), EC 3.1.3.27
   H2O + Phosphatidylglycerophosphate (didodecanoyl, n-C12:0) -> Phosphatidylglycerol (didodecanoyl, n-C12:0) + Phosphate  (cytosol)
   Genes: SEED_fig_6666666_289137_peg_739

21. Phosphatidylserine syntase (n-C12:0), EC 2.7.8.8
   CDP-1,2-didodecanoylglycerol + L-Serine -> CMP + H+ + Phosphatidylserine (didodecanoyl, n-C12:0)  (cytosol)
   Genes: SEED_fig_6666666_289137_peg_775

22. Phosphatidylserine decarboxylase (n-C12:0), EC 4.1.1.65
   H+ + Phosphatidylserine (didodecanoyl, n-C12:0) -> CO2 + Phosphatidylethanolamine (didodecanoyl, n-C12:0)  (cytosol)
   Genes: SEED_fig_6666666_289137_peg_1027 or SEED_fig_6666666_289137_peg_2449

23. Acyl-(acyl carrier protein):phosphate acyltransferase (C14:0)
   H+ + Myristoyl-ACP (n-C14:0ACP) + Phosphate -> Acyl carrier protein + Tetradecanoyl-phosphate (n-C14:0)  (cytosol)
   Genes: SEED_fig_6666666_289137_peg_270 or (SEED_fig_6666666_289137_peg_267 and SEED_fig_6666666_289137_peg_270)

24. Acyl-phosphate:glycerol-3-phosphate acyltransferase (C14:0)
   Glycerol 3-phosphate + Tetradecanoyl-phosphate (n-C14:0) -> 1-tetradecanoyl-sn-glycerol 3-phosphate + H+ + Phosphate  (cytosol)
   Genes: SEED_fig_6666666_289137_peg_2164

25. 1-tetradecanoyl-sn-glycerol 3-phosphate O-acyltransferase (n-C14:0), EC 2.3.1.51
   1-tetradecanoyl-sn-glycerol 3-phosphate + Myristoyl-ACP (n-C14:0ACP) -> Acyl carrier protein + 1,2-ditetradecanoyl-sn-glycerol 3-phosphate  (cytosol)

26. CDP-diacylglycerol synthetase (n-C14:0), EC 2.7.7.41
   CTP + H+ + 1,2-ditetradecanoyl-sn-glycerol 3-phosphate -> CDP-1,2-ditetradecanoylglycerol + Diphosphate  (cytosol)

27. Phosphatidylglycerol synthase (n-C14:0)
   CDP-1,2-ditetradecanoylglycerol + Glycerol 3-phosphate -> CMP + H+ + Phosphatidylglycerophosphate (ditetradecanoyl, n-C14:0)  (cytosol)

28. Phosphatidylserine syntase (n-C14:0)
   CDP-1,2-ditetradecanoylglycerol + L-Serine -> CMP + H+ + Phosphatidylserine (ditetradecanoyl, n-C14:0)  (cytosol)
   Genes: SEED_fig_6666666_289137_peg_775

29. Phosphatidylserine decarboxylase (n-C14:0)
   H+ + Phosphatidylserine (ditetradecanoyl, n-C14:0) -> CO2 + Phosphatidylethanolamine (ditetradecanoyl, n-C14:0)  (cytosol)
   Genes: SEED_fig_6666666_289137_peg_2449

30. Acyl-(acyl carrier protein):phosphate acyltransferase (C14:1)
   H+ + Phosphate + Cis-tetradec-7-enoyl-[acyl-carrier protein] (n-C14:1) -> Acyl carrier protein + Tetradecanoyl-phosphate (n-C14:1)  (cytosol)
   Genes: SEED_fig_6666666_289137_peg_270 or (SEED_fig_6666666_289137_peg_267 and SEED_fig_6666666_289137_peg_270)

31. Acyl-phosphate:glycerol-3-phosphate acyltransferase (C14:1)
   Glycerol 3-phosphate + Tetradecanoyl-phosphate (n-C14:1) -> 1-tetradec-7-enoyl-sn-glycerol 3-phosphate + H+ + Phosphate  (cytosol)
   Genes: SEED_fig_6666666_289137_peg_2164

32. 1-tetradec-7-enoyl-sn-glycerol 3-phosphate O-acyltransferase (n-C14:1), EC 2.3.1.51
   1-tetradec-7-enoyl-sn-glycerol 3-phosphate + Cis-tetradec-7-enoyl-[acyl-carrier protein] (n-C14:1) -> Acyl carrier protein + 1,2-ditetradec-7-enoyl-sn-glycerol 3-phosphate  (cytosol)

33. CDP-diacylglycerol synthetase (n-C14:1), EC 2.7.7.41
   CTP + H+ + 1,2-ditetradec-7-enoyl-sn-glycerol 3-phosphate -> CDP-1,2-ditetradec-7-enoylglycerol + Diphosphate  (cytosol)

34. Phosphatidylglycerol synthase (n-C14:1)
   CDP-1,2-ditetradec-7-enoylglycerol + Glycerol 3-phosphate -> CMP + H+ + Phosphatidylglycerophosphate (ditetradec-7-enoyl, n-C14:1)  (cytosol)

35. Phosphatidylserine syntase (n-C14:1)
   CDP-1,2-ditetradec-7-enoylglycerol + L-Serine -> CMP + H+ + Phosphatidylserine (ditetradec-7-enoyl, n-C14:1)  (cytosol)
   Genes: SEED_fig_6666666_289137_peg_775

36. Phosphatidylserine decarboxylase (n-C14:1)
   H+ + Phosphatidylserine (ditetradec-7-enoyl, n-C14:1) -> CO2 + Phosphatidylethanolamine (ditetradec-7-enoyl, n-C14:1)  (cytosol)
   Genes: SEED_fig_6666666_289137_peg_2449

37. Acyl-(acyl carrier protein):phosphate acyltransferase (C16:0)
   H+ + Palmitoyl-ACP (n-C16:0ACP) + Phosphate -> Acyl carrier protein + Hexadecanoyl-phosphate (n-C16:0)  (cytosol)
   Genes: SEED_fig_6666666_289137_peg_270 or (SEED_fig_6666666_289137_peg_267 and SEED_fig_6666666_289137_peg_270)

38. Acyl-phosphate:glycerol-3-phosphate acyltransferase (C16:0)
   Glycerol 3-phosphate + Hexadecanoyl-phosphate (n-C16:0) -> 1-hexadecanoyl-sn-glycerol 3-phosphate + H+ + Phosphate  (cytosol)
   Genes: SEED_fig_6666666_289137_peg_2164

39. 1-hexadecanoyl-sn-glycerol 3-phosphate O-acyltransferase (n-C16:0), EC 2.3.1.51
   1-hexadecanoyl-sn-glycerol 3-phosphate + Palmitoyl-ACP (n-C16:0ACP) -> Acyl carrier protein + 1,2-dihexadecanoyl-sn-glycerol 3-phosphate  (cytosol)
   Genes: SEED_fig_6666666_289137_peg_1930 or SEED_fig_6666666_289137_peg_2322

40. CDP-diacylglycerol synthetase (n-C16:0), EC 2.7.7.41
   CTP + H+ + 1,2-dihexadecanoyl-sn-glycerol 3-phosphate -> CDP-1,2-dihexadecanoylglycerol + Diphosphate  (cytosol)
   Genes: SEED_fig_6666666_289137_peg_428

41. Phosphatidylglycerol synthase (n-C16:0), EC 2.7.8.5
   CDP-1,2-dihexadecanoylglycerol + Glycerol 3-phosphate -> CMP + H+ + Phosphatidylglycerophosphate (dihexadecanoyl, n-C16:0)  (cytosol)

42. Phosphatidylglycerol phosphate phosphatase (n-C16:0), EC 3.1.3.27
   H2O + Phosphatidylglycerophosphate (dihexadecanoyl, n-C16:0) -> Phosphatidylglycerol (dihexadecanoyl, n-C16:0) + Phosphate  (cytosol)
   Genes: SEED_fig_6666666_289137_peg_739

43. Phosphatidylserine syntase (n-C16:0), EC 2.7.8.8
   CDP-1,2-dihexadecanoylglycerol + L-Serine -> CMP + H+ + Phosphatidylserine (dihexadecanoyl, n-C16:0)  (cytosol)
   Genes: SEED_fig_6666666_289137_peg_775

44. Phosphatidylserine decarboxylase (n-C16:0), EC 4.1.1.65
   H+ + Phosphatidylserine (dihexadecanoyl, n-C16:0) -> CO2 + Phosphatidylethanolamine (dihexadecanoyl, n-C16:0)  (cytosol)
   Genes: SEED_fig_6666666_289137_peg_1027 or SEED_fig_6666666_289137_peg_2449

45. Acyl-(acyl carrier protein):phosphate acyltransferase (C16:1)
   H+ + Cis-hexadec-9-enoyl-[acyl-carrier protein] (n-C16:1) + Phosphate -> Acyl carrier protein + Hexadecanoyl-phosphate (n-C16:1)  (cytosol)
   Genes: SEED_fig_6666666_289137_peg_270 or (SEED_fig_6666666_289137_peg_267 and SEED_fig_6666666_289137_peg_270)

46. Acyl-phosphate:glycerol-3-phosphate acyltransferase (C16:1)
   Glycerol 3-phosphate + Hexadecanoyl-phosphate (n-C16:1) -> 1-hexadec-9-enoyl-sn-glycerol 3-phosphate + H+ + Phosphate  (cytosol)
   Genes: SEED_fig_6666666_289137_peg_2164

47. 1-hexadec-7-enoyl-sn-glycerol 3-phosphate O-acyltransferase (n-C16:1), EC 2.3.1.51
   1-hexadec-9-enoyl-sn-glycerol 3-phosphate + Cis-hexadec-9-enoyl-[acyl-carrier protein] (n-C16:1) -> Acyl carrier protein + 1,2-dihexadec-9-enoyl-sn-glycerol 3-phosphate  (cytosol)
   Genes: SEED_fig_6666666_289137_peg_1930

48. CDP-diacylglycerol synthetase (n-C16:1), EC 2.7.7.41
   CTP + H+ + 1,2-dihexadec-9-enoyl-sn-glycerol 3-phosphate -> CDP-1,2-dihexadec-9-enoylglycerol + Diphosphate  (cytosol)
   Genes: SEED_fig_6666666_289137_peg_428

49. Phosphatidylglycerol synthase (n-C16:1), EC 2.7.8.5
   CDP-1,2-dihexadec-9-enoylglycerol + Glycerol 3-phosphate -> CMP + H+ + Phosphatidylglycerophosphate (dihexadec-9-enoyl, n-C16:1)  (cytosol)

50. Phosphatidylglycerol phosphate phosphatase (n-C16:1), EC 3.1.3.27
   H2O + Phosphatidylglycerophosphate (dihexadec-9-enoyl, n-C16:1) -> Phosphatidylglycerol (dihexadec-9-enoyl, n-C16:1) + Phosphate  (cytosol)
   Genes: SEED_fig_6666666_289137_peg_739

51. Phosphatidylserine syntase (n-C16:1), EC 2.7.8.8
   CDP-1,2-dihexadec-9-enoylglycerol + L-Serine -> CMP + H+ + Phosphatidylserine (dihexadec-9-enoyl, n-C16:1)  (cytosol)
   Genes: SEED_fig_6666666_289137_peg_775

52. Phosphatidylserine decarboxylase (n-C16:1), EC 4.1.1.65
   H+ + Phosphatidylserine (dihexadec-9-enoyl, n-C16:1) -> CO2 + Phosphatidylethanolamine (dihexadec-9enoyl, n-C16:1)  (cytosol)
   Genes: SEED_fig_6666666_289137_peg_1027 or SEED_fig_6666666_289137_peg_2449

53. Acyl-(acyl carrier protein):phosphate acyltransferase (C18:0)
   H+ + Octadecanoyl-ACP (n-C18:0ACP) + Phosphate -> Acyl carrier protein + Octadecanoyl-phosphate (n-C18:0)  (cytosol)
   Genes: SEED_fig_6666666_289137_peg_270 or (SEED_fig_6666666_289137_peg_267 and SEED_fig_6666666_289137_peg_270)

54. Acyl-phosphate:glycerol-3-phosphate acyltransferase (C18:0)
   Glycerol 3-phosphate + Octadecanoyl-phosphate (n-C18:0) -> 1-octadecanoyl-sn-glycerol 3-phosphate + H+ + Phosphate  (cytosol)
   Genes: SEED_fig_6666666_289137_peg_2164

55. 1-octadecanoyl-sn-glycerol 3-phosphate O-acyltransferase (n-C18:0), EC 2.3.1.51
   1-octadecanoyl-sn-glycerol 3-phosphate + Octadecanoyl-ACP (n-C18:0ACP) -> Acyl carrier protein + 1,2-dioctadecanoyl-sn-glycerol 3-phosphate  (cytosol)
   Genes: SEED_fig_6666666_289137_peg_1930

56. CDP-diacylglycerol synthetase (n-C18:0), EC 2.7.7.41
   CTP + H+ + 1,2-dioctadecanoyl-sn-glycerol 3-phosphate -> CDP-1,2-dioctadecanoylglycerol + Diphosphate  (cytosol)
   Genes: SEED_fig_6666666_289137_peg_428

57. Phosphatidylglycerol synthase (n-C18:0), EC 2.7.8.5
   CDP-1,2-dioctadecanoylglycerol + Glycerol 3-phosphate -> CMP + H+ + Phosphatidylglycerophosphate (dioctadecanoyl, n-C18:0)  (cytosol)

58. Phosphatidylglycerol phosphate phosphatase (n-C18:0), EC 3.1.3.27
   H2O + Phosphatidylglycerophosphate (dioctadecanoyl, n-C18:0) -> Phosphatidylglycerol (dioctadecanoyl, n-C18:0) + Phosphate  (cytosol)
   Genes: SEED_fig_6666666_289137_peg_739

59. Phosphatidylserine syntase (n-C18:0), EC 2.7.8.8
   CDP-1,2-dioctadecanoylglycerol + L-Serine -> CMP + H+ + Phosphatidylserine (dioctadecanoyl, n-C18:0)  (cytosol)
   Genes: SEED_fig_6666666_289137_peg_775

60. Phosphatidylserine decarboxylase (n-C18:0), EC 4.1.1.65
   H+ + Phosphatidylserine (dioctadecanoyl, n-C18:0) -> CO2 + Phosphatidylethanolamine (dioctadecanoyl, n-C18:0)  (cytosol)
   Genes: SEED_fig_6666666_289137_peg_1027 or SEED_fig_6666666_289137_peg_2449

61. Acyl-(acyl carrier protein):phosphate acyltransferase (C18:1)
   H+ + Cis-octadec-11-enoyl-[acyl-carrier protein] (n-C18:1) + Phosphate -> Acyl carrier protein + Octadecanoyl-phosphate (n-C18:1)  (cytosol)
   Genes: SEED_fig_6666666_289137_peg_270 or (SEED_fig_6666666_289137_peg_267 and SEED_fig_6666666_289137_peg_270)

62. Acyl-phosphate:glycerol-3-phosphate acyltransferase (C18:1)
   Glycerol 3-phosphate + Octadecanoyl-phosphate (n-C18:1) -> 1-octadec-11-enoyl-sn-glycerol 3-phosphate + H+ + Phosphate  (cytosol)
   Genes: SEED_fig_6666666_289137_peg_2164

63. 1-octadec-7-enoyl-sn-glycerol 3-phosphate O-acyltransferase (n-C18:1), EC 2.3.1.51
   1-octadec-11-enoyl-sn-glycerol 3-phosphate + Cis-octadec-11-enoyl-[acyl-carrier protein] (n-C18:1) -> Acyl carrier protein + 1,2-dioctadec-11-enoyl-sn-glycerol 3-phosphate  (cytosol)
   Genes: SEED_fig_6666666_289137_peg_1930

64. CDP-diacylglycerol synthetase (n-C18:1), EC 2.7.7.41
   CTP + H+ + 1,2-dioctadec-11-enoyl-sn-glycerol 3-phosphate -> CDP-1,2-dioctadec-11-enoylglycerol + Diphosphate  (cytosol)
   Genes: SEED_fig_6666666_289137_peg_428

65. Phosphatidylglycerol synthase (n-C18:1), EC 2.7.8.5
   CDP-1,2-dioctadec-11-enoylglycerol + Glycerol 3-phosphate -> CMP + H+ + Phosphatidylglycerophosphate (dioctadec-11-enoyl, n-C18:1)  (cytosol)

66. Phosphatidylglycerol phosphate phosphatase (n-C18:1), EC 3.1.3.27
   H2O + Phosphatidylglycerophosphate (dioctadec-11-enoyl, n-C18:1) -> Phosphatidylglycerol (dioctadec-11-enoyl, n-C18:1) + Phosphate  (cytosol)
   Genes: SEED_fig_6666666_289137_peg_739

67. Phosphatidylserine syntase (n-C18:1), EC 2.7.8.8
   CDP-1,2-dioctadec-11-enoylglycerol + L-Serine -> CMP + H+ + Phosphatidylserine (dioctadec-11-enoyl, n-C18:1)  (cytosol)
   Genes: SEED_fig_6666666_289137_peg_775

68. Phosphatidylserine decarboxylase (n-C18:1), EC 4.1.1.65
   H+ + Phosphatidylserine (dioctadec-11-enoyl, n-C18:1) -> CO2 + Phosphatidylethanolamine (dioctadec-11-enoyl, n-C18:1)  (cytosol)
   Genes: SEED_fig_6666666_289137_peg_1027 or SEED_fig_6666666_289137_peg_2449

69. Aldose reductase (acetol)
   Acetol + H+ + Nicotinamide adenine dinucleotide - reduced -> (R)-Propane-1,2-diol + Nicotinamide adenine dinucleotide  (cytosol)

70. Glycerophosphodiester phosphodiesterase (Glycerophosphoethanolamine), EC 3.1.4.46
   Sn-Glycero-3-phosphoethanolamine + H2O -> Ethanolamine + Glycerol 3-phosphate + H+  (cytosol)
   Genes: SEED_fig_6666666_289137_peg_325

71. Glycerol-3-phosphate acyltransferase (C12:0), EC 2.3.1.15
   Dodecanoyl-ACP (n-C12:0ACP) + Glycerol 3-phosphate -> 1-dodecanoyl-sn-glycerol 3-phosphate + Acyl carrier protein  (cytosol)
   Genes: SEED_fig_6666666_289137_peg_267 or SEED_fig_6666666_289137_peg_2966

72. Glycerol-3-phosphate acyltransferase (C14:0), EC 2.3.1.15
   Glycerol 3-phosphate + Myristoyl-ACP (n-C14:0ACP) -> 1-tetradecanoyl-sn-glycerol 3-phosphate + Acyl carrier protein  (cytosol)
   Genes: SEED_fig_6666666_289137_peg_267

73. Glycerol-3-phosphate acyltransferase (C14:1), EC 2.3.1.15
   Glycerol 3-phosphate + Cis-tetradec-7-enoyl-[acyl-carrier protein] (n-C14:1) -> 1-tetradec-7-enoyl-sn-glycerol 3-phosphate + Acyl carrier protein  (cytosol)
   Genes: SEED_fig_6666666_289137_peg_267

74. Glycerol-3-phosphate acyltransferase (C16:0), EC 2.3.1.15
   Glycerol 3-phosphate + Palmitoyl-ACP (n-C16:0ACP) -> 1-hexadecanoyl-sn-glycerol 3-phosphate + Acyl carrier protein  (cytosol)
   Genes: SEED_fig_6666666_289137_peg_267 or SEED_fig_6666666_289137_peg_2966

75. Glycerol-3-phosphate acyltransferase (C16:1), EC 2.3.1.15
   Glycerol 3-phosphate + Cis-hexadec-9-enoyl-[acyl-carrier protein] (n-C16:1) -> 1-hexadec-9-enoyl-sn-glycerol 3-phosphate + Acyl carrier protein  (cytosol)
   Genes: SEED_fig_6666666_289137_peg_267 or SEED_fig_6666666_289137_peg_2966

76. Glycerol-3-phosphate acyltransferase (C18:0), EC 2.3.1.15
   Glycerol 3-phosphate + Octadecanoyl-ACP (n-C18:0ACP) -> 1-octadecanoyl-sn-glycerol 3-phosphate + Acyl carrier protein  (cytosol)
   Genes: SEED_fig_6666666_289137_peg_267 or SEED_fig_6666666_289137_peg_2966

77. Glycerol-3-phosphate acyltransferase (C18:1), EC 2.3.1.15
   Glycerol 3-phosphate + Cis-octadec-11-enoyl-[acyl-carrier protein] (n-C18:1) -> 1-octadec-11-enoyl-sn-glycerol 3-phosphate + Acyl carrier protein  (cytosol)
   Genes: SEED_fig_6666666_289137_peg_267 or SEED_fig_6666666_289137_peg_2966

78. Glycerol-3-phosphate dehydrogenase (NAD), EC 1.1.1.94
   Glycerol 3-phosphate + Nicotinamide adenine dinucleotide <-> Dihydroxyacetone phosphate + H+ + Nicotinamide adenine dinucleotide - reduced  (cytosol)
   Genes: SEED_fig_6666666_289137_peg_1006

79. Glycerol 3 phosphate dehydrogenase  menaquinone 7
   Glycerol 3-phosphate + Menaquinone 7 -> Dihydroxyacetone phosphate + Menaquinol 7  (cytosol)

80. Glycerophosphodiester phosphodiesterase (Glycerophosphoglycerol), EC 3.1.4.46
   Glycerophosphoglycerol + H2O -> Glycerol + Glycerol 3-phosphate + H+  (cytosol)
   Genes: SEED_fig_6666666_289137_peg_325

81. Phosphatidylglycerol phosphate phosphatase (periplasm, n-C14:0), EC 3.1.3.27
   H2O + Phosphatidylglycerophosphate (didodecanoyl, n-C12:0) -> Phosphatidylglycerol (didodecanoyl, n-C12:0) + Phosphate  (periplasm)
   Genes: SEED_fig_6666666_289137_peg_739

82. Cardiolipin synthase (periplasmic, n-C12:0)
   2 Phosphatidylglycerol (didodecanoyl, n-C12:0) <-> Cardiolipin (tetradodecanoyl, n-C12:0) + Glycerol  (periplasm)
   Genes: SEED_fig_6666666_289137_peg_2238 or SEED_fig_6666666_289137_peg_2766

83. Cardiolipin hydrolase (periplasm, n-C12:0)
   Cardiolipin (tetradodecanoyl, n-C12:0) + H2O -> H+ + 1,2-didodecanoyl-sn-glycerol 3-phosphate + Phosphatidylglycerol (didodecanoyl, n-C12:0)  (periplasm)

84. Phospholipase A2 (phosphatidate, n-C12:0) (periplasm), EC 3.1.1.4
   H2O + 1,2-didodecanoyl-sn-glycerol 3-phosphate -> 1-dodecanoyl-sn-glycerol 3-phosphate + Dodecanoate (n-C12:0) + H+  (periplasm)
   Genes: SEED_fig_6666666_289137_peg_2282

85. Lysophospholipase L1 (2-acylglycerophosphotidate, n-C12:0) (periplasm), EC 3.1.1.5
   1-dodecanoyl-sn-glycerol 3-phosphate + H2O -> Dodecanoate (n-C12:0) + Glycerol 3-phosphate + H+  (periplasm)

86. Phospholipase A1 (phosphatidylglycerol, n-C12:0) (periplasm)
   H2O + Phosphatidylglycerol (didodecanoyl, n-C12:0) -> 2-Acyl-sn-glycero-3-phosphoglycerol (n-C12:0) + Dodecanoate (n-C12:0) + H+  (periplasm)
   Genes: SEED_fig_6666666_289137_peg_2282

87. Cardiolipin synthase (periplasmic, n-C14:0)
   2 Phosphatidylglycerol (ditetradecanoyl, n-C14:0) <-> Cardiolipin (tetratetradecanoyl, n-C14:0) + Glycerol  (periplasm)
   Genes: SEED_fig_6666666_289137_peg_2766

88. Cardiolipin hydrolase (periplasm, n-C14:0)
   Cardiolipin (tetratetradecanoyl, n-C14:0) + H2O -> H+ + 1,2-ditetradecanoyl-sn-glycerol 3-phosphate + Phosphatidylglycerol (ditetradecanoyl, n-C14:0)  (periplasm)

89. Phospholipase A2 (phosphatidate, n-C14:0) (periplasm), EC 3.1.1.4
   H2O + 1,2-ditetradecanoyl-sn-glycerol 3-phosphate -> 1-tetradecanoyl-sn-glycerol 3-phosphate + H+ + Tetradecanoate (n-C14:0)  (periplasm)
   Genes: SEED_fig_6666666_289137_peg_2282

90. Lysophospholipase L1 (2-acylglycerophosphotidate, n-C14:0) (periplasm), EC 3.1.1.5
   1-tetradecanoyl-sn-glycerol 3-phosphate + H2O -> Glycerol 3-phosphate + H+ + Tetradecanoate (n-C14:0)  (periplasm)

91. Phospholipase A1 (phosphatidylglycerol, n-C14:0) (periplasm)
   H2O + Phosphatidylglycerol (ditetradecanoyl, n-C14:0) -> 2-Acyl-sn-glycero-3-phosphoglycerol (n-C14:0) + H+ + Tetradecanoate (n-C14:0)  (periplasm)
   Genes: SEED_fig_6666666_289137_peg_2282

92. Cardiolipin synthase (periplasmic, n-C14:1)
   2 Phosphatidylglycerol (ditetradec-7-enoyl, n-C14:1) <-> Cardiolipin (tetratetradec-7-enoyl, n-C14:1) + Glycerol  (periplasm)
   Genes: SEED_fig_6666666_289137_peg_2766

93. Cardiolipin hydrolase (periplasm, n-C14:1)
   Cardiolipin (tetratetradec-7-enoyl, n-C14:1) + H2O -> H+ + 1,2-ditetradec-7-enoyl-sn-glycerol 3-phosphate + Phosphatidylglycerol (ditetradec-7-enoyl, n-C14:1)  (periplasm)

94. Phospholipase A2 (phosphatidate, n-C14:1) (periplasm), EC 3.1.1.4
   H2O + 1,2-ditetradec-7-enoyl-sn-glycerol 3-phosphate -> 1-tetradec-7-enoyl-sn-glycerol 3-phosphate + H+ + Tetradecenoate (n-C14:1)  (periplasm)
   Genes: SEED_fig_6666666_289137_peg_2282

95. Lysophospholipase L1 (2-acylglycerophosphotidate, n-C14:1) (periplasm), EC 3.1.1.5
   1-tetradec-7-enoyl-sn-glycerol 3-phosphate + H2O -> Glycerol 3-phosphate + H+ + Tetradecenoate (n-C14:1)  (periplasm)

96. Phospholipase A1 (phosphatidylglycerol, n-C14:1) (periplasm)
   H2O + Phosphatidylglycerol (ditetradec-7-enoyl, n-C14:1) -> 2-Acyl-sn-glycero-3-phosphoglycerol (n-C14:1) + H+ + Tetradecenoate (n-C14:1)  (periplasm)
   Genes: SEED_fig_6666666_289137_peg_2282

97. Cardiolipin synthase (periplasmic, n-C16:0)
   2 Phosphatidylglycerol (dihexadecanoyl, n-C16:0) <-> Cardiolipin (tetrahexadecanoyl, n-C16:0) + Glycerol  (periplasm)
   Genes: SEED_fig_6666666_289137_peg_2238 or SEED_fig_6666666_289137_peg_2766

98. Cardiolipin hydrolase (periplasm, n-C16:0)
   Cardiolipin (tetrahexadecanoyl, n-C16:0) + H2O -> H+ + 1,2-dihexadecanoyl-sn-glycerol 3-phosphate + Phosphatidylglycerol (dihexadecanoyl, n-C16:0)  (periplasm)

99. Phospholipase A2 (phosphatidate, n-C16:0) (periplasm), EC 3.1.1.4
   H2O + 1,2-dihexadecanoyl-sn-glycerol 3-phosphate -> 1-hexadecanoyl-sn-glycerol 3-phosphate + H+ + Hexadecanoate (n-C16:0)  (periplasm)
   Genes: SEED_fig_6666666_289137_peg_2282

100. Lysophospholipase L1 (2-acylglycerophosphotidate, n-C16:0) (periplasm), EC 3.1.1.5
   1-hexadecanoyl-sn-glycerol 3-phosphate + H2O -> Glycerol 3-phosphate + H+ + Hexadecanoate (n-C16:0)  (periplasm)

101. Phospholipase A1 (phosphatidylglycerol, n-C16:0) (periplasm)
   H2O + Phosphatidylglycerol (dihexadecanoyl, n-C16:0) -> 2-Acyl-sn-glycero-3-phosphoglycerol (n-C16:0) + H+ + Hexadecanoate (n-C16:0)  (periplasm)
   Genes: SEED_fig_6666666_289137_peg_2282

102. Phospholipase A2 (phosphatidylglycerol, n-C16:0) (periplasm)
   H2O + Phosphatidylglycerol (dihexadecanoyl, n-C16:0) -> 1-Acyl-sn-glycero-3-phosphoglycerol (n-C16:0) + H+ + Hexadecanoate (n-C16:0)  (periplasm)
   Genes: SEED_fig_6666666_289137_peg_2282

103. Lysophospholipase L1 (2-acylglycerophosphoglycerol, n-C16:0) (periplasm)
   1-Acyl-sn-glycero-3-phosphoglycerol (n-C16:0) + H2O -> Glycerophosphoglycerol + H+ + Hexadecanoate (n-C16:0)  (periplasm)

104. Cardiolipin synthase (periplasmic, n-C16:1)
   2 Phosphatidylglycerol (dihexadec-9-enoyl, n-C16:1) <-> Cardiolipin (tetrahexadec-9-enoyl, n-C16:1) + Glycerol  (periplasm)
   Genes: SEED_fig_6666666_289137_peg_2238 or SEED_fig_6666666_289137_peg_2766

105. Cardiolipin hydrolase (periplasm, n-C16:1)
   Cardiolipin (tetrahexadec-9-enoyl, n-C16:1) + H2O -> H+ + 1,2-dihexadec-9-enoyl-sn-glycerol 3-phosphate + Phosphatidylglycerol (dihexadec-9-enoyl, n-C16:1)  (periplasm)

106. Phospholipase A2 (phosphatidate, n-C16:1) (periplasm)
   H2O + 1,2-dihexadec-9-enoyl-sn-glycerol 3-phosphate -> 1-hexadec-9-enoyl-sn-glycerol 3-phosphate + H+ + Hexadecenoate (n-C16:1)  (periplasm)
   Genes: SEED_fig_6666666_289137_peg_2282

107. Lysophospholipase L1 (2-acylglycerophosphotidate, n-C16:1) (periplasm)
   1-hexadec-9-enoyl-sn-glycerol 3-phosphate + H2O -> Glycerol 3-phosphate + H+ + Hexadecenoate (n-C16:1)  (periplasm)

108. Phospholipase A1 (phosphatidylglycerol, n-C16:1) (periplasm)
   H2O + Phosphatidylglycerol (dihexadec-9-enoyl, n-C16:1) -> 2-Acyl-sn-glycero-3-phosphoglycerol (n-C16:1) + H+ + Hexadecenoate (n-C16:1)  (periplasm)
   Genes: SEED_fig_6666666_289137_peg_2282

109. Cardiolipin synthase (periplasmic, n-C18:0)
   2 Phosphatidylglycerol (dioctadecanoyl, n-C18:0) <-> Cardiolipin (tetraoctadecanoyl, n-C18:0) + Glycerol  (periplasm)
   Genes: SEED_fig_6666666_289137_peg_2238 or SEED_fig_6666666_289137_peg_2766

110. Cardiolipin hydrolase (periplasm, n-C18:0)
   Cardiolipin (tetraoctadecanoyl, n-C18:0) + H2O -> H+ + 1,2-dioctadecanoyl-sn-glycerol 3-phosphate + Phosphatidylglycerol (dioctadecanoyl, n-C18:0)  (periplasm)

111. Phospholipase A2 (phosphatidate, n-C18:0) (periplasm), EC 3.1.1.4
   H2O + 1,2-dioctadecanoyl-sn-glycerol 3-phosphate -> 1-octadecanoyl-sn-glycerol 3-phosphate + H+ + Octadecanoate (n-C18:0)  (periplasm)
   Genes: SEED_fig_6666666_289137_peg_2282

112. Lysophospholipase L1 (2-acylglycerophosphotidate, n-C18:0) (periplasm), EC 3.1.1.5
   1-octadecanoyl-sn-glycerol 3-phosphate + H2O -> Glycerol 3-phosphate + H+ + Octadecanoate (n-C18:0)  (periplasm)

113. Phospholipase A1 (phosphatidylglycerol, n-C18:0) (periplasm)
   H2O + Phosphatidylglycerol (dioctadecanoyl, n-C18:0) -> 2-Acyl-sn-glycero-3-phosphoglycerol (n-C18:0) + H+ + Octadecanoate (n-C18:0)  (periplasm)
   Genes: SEED_fig_6666666_289137_peg_2282

114. Cardiolipin synthase (periplasmic, n-C18:1)
   2 Phosphatidylglycerol (dioctadec-11-enoyl, n-C18:1) <-> Cardiolipin (tetraoctadec-11-enoyl, n-C18:1) + Glycerol  (periplasm)
   Genes: SEED_fig_6666666_289137_peg_2238 or SEED_fig_6666666_289137_peg_2766

115. Cardiolipin hydrolase (periplasm, n-C18:1)
   Cardiolipin (tetraoctadec-11-enoyl, n-C18:1) + H2O -> H+ + 1,2-dioctadec-11-enoyl-sn-glycerol 3-phosphate + Phosphatidylglycerol (dioctadec-11-enoyl, n-C18:1)  (periplasm)

116. Phospholipase A2 (phosphatidate, n-C18:1) (periplasm)
   H2O + 1,2-dioctadec-11-enoyl-sn-glycerol 3-phosphate -> 1-octadec-11-enoyl-sn-glycerol 3-phosphate + H+ + Octadecenoate (n-C18:1)  (periplasm)
   Genes: SEED_fig_6666666_289137_peg_2282

117. Lysophospholipase L1 (2-acylglycerophosphotidate, n-C18:1) (periplasm)
   1-octadec-11-enoyl-sn-glycerol 3-phosphate + H2O -> Glycerol 3-phosphate + H+ + Octadecenoate (n-C18:1)  (periplasm)

118. Phospholipase A1 (phosphatidylglycerol, n-C18:1) (periplasm)
   H2O + Phosphatidylglycerol (dioctadec-11-enoyl, n-C18:1) -> 2-Acyl-sn-glycero-3-phosphoglycerol (n-C18:1) + H+ + Octadecenoate (n-C18:1)  (periplasm)
   Genes: SEED_fig_6666666_289137_peg_2282

119. Phosphatidylglycerol phosphate phosphatase (periplasm, n-C14:0)
   H2O + Phosphatidylglycerophosphate (ditetradecanoyl, n-C14:0) -> Phosphatidylglycerol (ditetradecanoyl, n-C14:0) + Phosphate  (periplasm)

120. Phosphatidylglycerol phosphate phosphatase (periplasm, n-C14:1)
   H2O + Phosphatidylglycerophosphate (ditetradec-7-enoyl, n-C14:1) -> Phosphatidylglycerol (ditetradec-7-enoyl, n-C14:1) + Phosphate  (periplasm)

121. Phosphatidylglycerol phosphate phosphatase (periplasm, n-C16:0), EC 3.1.3.27
   H2O + Phosphatidylglycerophosphate (dihexadecanoyl, n-C16:0) -> Phosphatidylglycerol (dihexadecanoyl, n-C16:0) + Phosphate  (periplasm)
   Genes: SEED_fig_6666666_289137_peg_739

122. Phosphatidylglycerol phosphate phosphatase (periplasm, n-C16:1), EC 3.1.3.27
   H2O + Phosphatidylglycerophosphate (dihexadec-9-enoyl, n-C16:1) -> Phosphatidylglycerol (dihexadec-9-enoyl, n-C16:1) + Phosphate  (periplasm)
   Genes: SEED_fig_6666666_289137_peg_739

123. Phosphatidylglycerol phosphate phosphatase (periplasm, n-C18:0), EC 3.1.3.27
   H2O + Phosphatidylglycerophosphate (dioctadecanoyl, n-C18:0) -> Phosphatidylglycerol (dioctadecanoyl, n-C18:0) + Phosphate  (periplasm)
   Genes: SEED_fig_6666666_289137_peg_739

124. Phosphatidylglycerol phosphate phosphatase (periplasm, n-C18:1), EC 3.1.3.27
   H2O + Phosphatidylglycerophosphate (dioctadec-11-enoyl, n-C18:1) -> Phosphatidylglycerol (dioctadec-11-enoyl, n-C18:1) + Phosphate  (periplasm)
   Genes: SEED_fig_6666666_289137_peg_739

125. Phospholipase A1 (phosphatidylethanolamine, n-C12:0) (periplasm)
   H2O + Phosphatidylethanolamine (didodecanoyl, n-C12:0) -> 2-Acyl-sn-glycero-3-phosphoethanolamine (n-C12:0) + Dodecanoate (n-C12:0) + H+  (periplasm)
   Genes: SEED_fig_6666666_289137_peg_2282

126. Phospholipase A1 (phosphatidylethanolamine, n-C14:0) (periplasm)
   H2O + Phosphatidylethanolamine (ditetradecanoyl, n-C14:0) -> 2-Acyl-sn-glycero-3-phosphoethanolamine (n-C14:0) + H+ + Tetradecanoate (n-C14:0)  (periplasm)
   Genes: SEED_fig_6666666_289137_peg_2282

127. Phospholipase A1 (phosphatidylethanolamine, n-C14:1) (periplasm)
   H2O + Phosphatidylethanolamine (ditetradec-7-enoyl, n-C14:1) -> 2-Acyl-sn-glycero-3-phosphoethanolamine (n-C14:1) + H+ + Tetradecenoate (n-C14:1)  (periplasm)
   Genes: SEED_fig_6666666_289137_peg_2282

128. Phospholipase A1 (phosphatidylethanolamine, n-C16:0) (periplasm), EC 3.1.1.32
   H2O + Phosphatidylethanolamine (dihexadecanoyl, n-C16:0) -> 2-Acyl-sn-glycero-3-phosphoethanolamine (n-C16:0) + H+ + Hexadecanoate (n-C16:0)  (periplasm)
   Genes: SEED_fig_6666666_289137_peg_2282

129. Phospholipase A1 (phosphatidylethanolamine, n-C16:1) (periplasm)
   H2O + Phosphatidylethanolamine (dihexadec-9enoyl, n-C16:1) -> 2-Acyl-sn-glycero-3-phosphoethanolamine (n-C16:1) + H+ + Hexadecenoate (n-C16:1)  (periplasm)
   Genes: SEED_fig_6666666_289137_peg_2282

130. Phospholipase A1 (phosphatidylethanolamine, n-C18:0) (periplasm), EC 3.1.1.32
   H2O + Phosphatidylethanolamine (dioctadecanoyl, n-C18:0) -> 2-Acyl-sn-glycero-3-phosphoethanolamine (n-C18:0) + H+ + Octadecanoate (n-C18:0)  (periplasm)
   Genes: SEED_fig_6666666_289137_peg_2282

131. Phospholipase A1 (phosphatidylethanolamine, n-C18:1) (periplasm)
   H2O + Phosphatidylethanolamine (dioctadec-11-enoyl, n-C18:1) -> 2-Acyl-sn-glycero-3-phosphoethanolamine (n-C18:1) + H+ + Octadecenoate (n-C18:1)  (periplasm)
   Genes: SEED_fig_6666666_289137_peg_2282

132. Phospholipase A2 (phosphatidylethanolamine, n-C12:0) (periplasm)
   H2O + Phosphatidylethanolamine (didodecanoyl, n-C12:0) -> 1-Acyl-sn-glycero-3-phosphoethanolamine (n-C12:0) + Dodecanoate (n-C12:0) + H+  (periplasm)
   Genes: SEED_fig_6666666_289137_peg_2282

133. Lysophospholipase L1 (2-acylglycerophosphoethanolamine, n-C12:0) (periplasm)
   1-Acyl-sn-glycero-3-phosphoethanolamine (n-C12:0) + H2O -> Dodecanoate (n-C12:0) + Sn-Glycero-3-phosphoethanolamine + H+  (periplasm)

134. Phospholipase A2 (phosphatidylethanolamine, n-C14:0) (periplasm)
   H2O + Phosphatidylethanolamine (ditetradecanoyl, n-C14:0) -> 1-Acyl-sn-glycero-3-phosphoethanolamine (n-C14:0) + H+ + Tetradecanoate (n-C14:0)  (periplasm)
   Genes: SEED_fig_6666666_289137_peg_2282

135. Lysophospholipase L1 (2-acylglycerophosphoethanolamine, n-C14:0) (periplasm)
   1-Acyl-sn-glycero-3-phosphoethanolamine (n-C14:0) + H2O -> Sn-Glycero-3-phosphoethanolamine + H+ + Tetradecanoate (n-C14:0)  (periplasm)

136. Phospholipase A2 (phosphatidylethanolamine, n-C14:1) (periplasm)
   H2O + Phosphatidylethanolamine (ditetradec-7-enoyl, n-C14:1) -> 1-Acyl-sn-glycero-3-phosphoethanolamine (n-C14:1) + H+ + Tetradecenoate (n-C14:1)  (periplasm)
   Genes: SEED_fig_6666666_289137_peg_2282

137. Lysophospholipase L1 (2-acylglycerophosphoethanolamine, n-C14:1) (periplasm)
   1-Acyl-sn-glycero-3-phosphoethanolamine (n-C14:1) + H2O -> Sn-Glycero-3-phosphoethanolamine + H+ + Tetradecenoate (n-C14:1)  (periplasm)

138. Phospholipase A2 (phosphatidylethanolamine, n-C16:0) (periplasm)
   H2O + Phosphatidylethanolamine (dihexadecanoyl, n-C16:0) -> 1-Acyl-sn-glycero-3-phosphoethanolamine (n-C16:0) + H+ + Hexadecanoate (n-C16:0)  (periplasm)
   Genes: SEED_fig_6666666_289137_peg_2282

139. Lysophospholipase L1 (2-acylglycerophosphoethanolamine, n-C16:0) (periplasm)
   1-Acyl-sn-glycero-3-phosphoethanolamine (n-C16:0) + H2O -> Sn-Glycero-3-phosphoethanolamine + H+ + Hexadecanoate (n-C16:0)  (periplasm)

140. Phospholipase A2 (phosphatidylethanolamine, n-C16:1) (periplasm)
   H2O + Phosphatidylethanolamine (dihexadec-9enoyl, n-C16:1) -> 1-Acyl-sn-glycero-3-phosphoethanolamine (n-C16:1) + H+ + Hexadecenoate (n-C16:1)  (periplasm)
   Genes: SEED_fig_6666666_289137_peg_2282

141. Lysophospholipase L1 (2-acylglycerophosphoethanolamine, n-C16:1) (periplasm)
   1-Acyl-sn-glycero-3-phosphoethanolamine (n-C16:1) + H2O -> Sn-Glycero-3-phosphoethanolamine + H+ + Hexadecenoate (n-C16:1)  (periplasm)

142. Phospholipase A2 (phosphatidylethanolamine, n-C18:0) (periplasm)
   H2O + Phosphatidylethanolamine (dioctadecanoyl, n-C18:0) -> 1-Acyl-sn-glycero-3-phosphoethanolamine (n-C18:0) + H+ + Octadecanoate (n-C18:0)  (periplasm)
   Genes: SEED_fig_6666666_289137_peg_2282

143. Lysophospholipase L1 (2-acylglycerophosphoethanolamine, n-C18:0) (periplasm)
   1-Acyl-sn-glycero-3-phosphoethanolamine (n-C18:0) + H2O -> Sn-Glycero-3-phosphoethanolamine + H+ + Octadecanoate (n-C18:0)  (periplasm)

144. Phospholipase A2 (phosphatidylethanolamine, n-C18:1) (periplasm)
   H2O + Phosphatidylethanolamine (dioctadec-11-enoyl, n-C18:1) -> 1-Acyl-sn-glycero-3-phosphoethanolamine (n-C18:1) + H+ + Octadecenoate (n-C18:1)  (periplasm)
   Genes: SEED_fig_6666666_289137_peg_2282

145. Lysophospholipase L1 (2-acylglycerophosphoethanolamine, n-C18:1) (periplasm)
   1-Acyl-sn-glycero-3-phosphoethanolamine (n-C18:1) + H2O -> Sn-Glycero-3-phosphoethanolamine + H+ + Octadecenoate (n-C18:1)  (periplasm)

Genes: SEED_fig_6666666_289137_peg_447, SEED_fig_6666666_289137_peg_270, SEED_fig_6666666_289137_peg_267, SEED_fig_6666666_289137_peg_1930, SEED_fig_6666666_289137_peg_2322, SEED_fig_6666666_289137_peg_2164, SEED_fig_6666666_289137_peg_2238, SEED_fig_6666666_289137_peg_2766, SEED_fig_6666666_289137_peg_428, SEED_fig_6666666_289137_peg_2966, SEED_fig_6666666_289137_peg_1006, SEED_fig_6666666_289137_peg_325, SEED_fig_6666666_289137_peg_739, SEED_fig_6666666_289137_peg_2282, SEED_fig_6666666_289137_peg_1027, SEED_fig_6666666_289137_peg_2449, SEED_fig_6666666_289137_peg_775